# Cardiolipin Biosynthesis CL(18:0/16:1(9Z)/22:5(4Z,7Z,10Z,13Z,16Z)/22:5(4Z,7Z,10Z,13Z,16Z)) (SMP0028001, PW028878)

Organism: Homo sapiens
Category: Metabolic

## Steps
1. NADH + Dihydroxyacetone phosphate + Hydrogen Ion => NAD + Glycerol 3-phosphate; enzyme: Glycerol-3-phosphate dehydrogenase [NAD(+)], cytoplasmic (GPD1)
2. Stearoyl-CoA + Glycerol 3-phosphate => Coenzyme A + LPA(18:0/0:0); enzyme: Glycerol-3-phosphate acyltransferase 1, mitochondrial (GPAM)
3. LPA(18:0/0:0) + Palmitoleyl-CoA => Coenzyme A + PA(18:0/16:1(9Z)); enzyme: 1-acyl-sn-glycerol-3-phosphate acyltransferase epsilon (AGPAT5)
4. Cytidine triphosphate + PA(18:0/16:1(9Z)) => Pyrophosphate + CDP-DG(18:0/16:1(9Z)); enzyme: Phosphatidate cytidylyltransferase 2 (CDS2); EC 2.7.7.41
5. CDP-DG(18:0/16:1(9Z)) + Glycerol 3-phosphate => Cytidine monophosphate + PGP(18:0/16:1(9Z)); enzyme: CDP-diacylglycerol--glycerol-3-phosphate 3-phosphatidyltransferase, mitochondrial (PGS1); EC 2.7.8.5
6. Water + PGP(18:0/16:1(9Z)) => PG(18:0/16:1(9Z)) + Phosphate; enzyme: Phosphatidylglycerophosphatase and protein-tyrosine phosphatase 1 (PTPMT1)
7. PG(18:0/16:1(9Z)) + CDP-DG(22:5(4Z,7Z,10Z,13Z,16Z)/22:5(4Z,7Z,10Z,13Z,16Z)) => Cytidine monophosphate + CL(18:0/16:1(9Z)/22:5(4Z,7Z,10Z,13Z,16Z)/22:5(4Z,7Z,10Z,13Z,16Z)); enzyme: Cardiolipin synthase (CRLS1)

## Linked pathways
Glycolysis via Dihydroxyacetone phosphate

## Proteins
Phosphatidate cytidylyltransferase 2 (CDS2, O95674); Cardiolipin synthase (CRLS1, Q9UJA2); CDP-diacylglycerol--glycerol-3-phosphate 3-phosphatidyltransferase, mitochondrial (PGS1, Q32NB8); Glycerol-3-phosphate acyltransferase 1, mitochondrial (GPAM, Q9HCL2); Glycerol-3-phosphate dehydrogenase [NAD(+)], cytoplasmic (GPD1, P21695); Phosphatidylglycerophosphatase and protein-tyrosine phosphatase 1 (PTPMT1, Q8WUK0); 1-acyl-sn-glycerol-3-phosphate acyltransferase epsilon (AGPAT5, Q9NUQ2)

## Metabolites
CDP-DG(18:0/16:1(9Z)); CDP-DG(22:5(4Z,7Z,10Z,13Z,16Z)/22:5(4Z,7Z,10Z,13Z,16Z)); CL(18:0/16:1(9Z)/22:5(4Z,7Z,10Z,13Z,16Z)/22:5(4Z,7Z,10Z,13Z,16Z)); Coenzyme A; Cytidine monophosphate; Cytidine triphosphate; Dihydroxyacetone phosphate; Glycerol 3-phosphate; Hydrogen Ion; LPA(18:0/0:0); NAD; NADH; PA(18:0/16:1(9Z)); PG(18:0/16:1(9Z)); PGP(18:0/16:1(9Z)); Palmitoleyl-CoA; Phosphate; Pyrophosphate; Stearoyl-CoA; Water

## Summary
Cardiolipin (CL) is an important component of the inner mitochondrial membrane where it constitutes about 20% of the total lipid composition. It is essential for the optimal function of numerous enzymes that are involved in mitochondrial energy metabolism. (Wikipedia) Cardiolipin biosynthesis occurs mainly in the mitochondria, but there also exists an alternative synthesis route for CDP-diacylglycerol that takes place in the endoplasmic reticulum. This second route may supplement this pathway. All membrane-localized enzymes are coloured dark green in the image. First, dihydroxyacetone phosphate (or glycerone phosphate) from glycolysis is used by the cytosolic enzyme glycerol-3-phosphate dehydrogenase [NAD(+)] to synthesize sn-glycerol 3-phosphate. Second, the mitochondrial outer membrane enzyme glycerol-3-phosphate acyltransferase esterifies an acyl-group to the sn-1 position of sn-glycerol 3-phosphate to form 1-acyl-sn-glycerol 3-phosphate (lysophosphatidic acid or LPA). Third, the enzyme 1-acyl-sn-glycerol-3-phosphate acyltransferase converts LPA into phosphatidic acid (PA or 1,2-diacyl-sn-glycerol 3-phosphate) by esterifying an acyl-group to the sn-2 position of the glycerol backbone. PA is then transferred to the inner mitochondrial membrane to continue cardiolipin synthesis. Fourth, magnesium-dependent phosphatidate cytidylyltransferase catalyzes the conversion of PA into CDP-diacylglycerol. Fifth, CDP-diacylglycerol--glycerol-3-phosphate 3-phosphatidyltransferase synthesizes phosphatidylglycerophosphate (PGP). Sixth, phosphatidylglycerophosphatase and protein-tyrosine phosphatase dephosphorylates PGP to form phosphatidylglycerol (PG). Last, cardiolipin synthase catalyzes the synthesis of cardiolipin by transferring a phosphatidyl group from a second CDP-diacylglycerol to PG. It requires a divalent metal cation cofactor.

## References
PMID 16678169, PMID 21173190, PMID 22409430, PMID 18238778, PMID 16460752, PMID 24549054, PMID 7772607, PMID 14702039, PMID 17974005